B_thetaiotaomicron (behzadk/ParaGEM): Cysteine Metabolism
Organism: an organism or community that the file does not name
9 reactions and 19 genes.
The model file names no subsystems; reactions are grouped by the subsystem or pathway that their identifiers have in BiGG, VMH, KEGG or MetaCyc, so a group may be only a fragment of its pathway.

1. Alanyl aminopeptidase (cys-gly) (AMPTASECG), EC 3.4.13.18
   Cys-Gly + H2O => L-Cysteine + Glycine  (cytosol)
   Genes: AAO76722_1 or AAO79150_1

2. Cysteine Desulfhydrase (CYSDS), EC 4.4.1.8
   L-Cysteine + H2O => Hydrogen sulfide + Ammonium + Pyruvate  (cytosol)
   Genes: AAO76599_1

3. Cysteine synthase (CYSS), EC 2.5.1.65
   O-Acetyl-L-serine + Hydrogen sulfide => Acetate + L-Cysteine + H+  (cytosol)
   Genes: AAO76959_1 or AAO78186_1

4. Cysteine transaminase (CYSTA), EC 2.6.1.3
   2-Oxoglutarate + L-Cysteine <=> L-Glutamate + Mercaptopyruvate  (cytosol)
   Genes: AAO79040_1

5. Sulfate adenyltransferase (SADT2), EC 2.7.7.4
   ATP + GTP + H2O + Sulfate => Adenosine 5'-phosphosulfate + GDP + Phosphate + Diphosphate  (cytosol)
   Genes: AAO77846_1 or (AAO75521_1 and AAO75522_1) or (AAO75521_1 and AAO76836_1)

6. Adenylyl-sulfate kinase (ADSK), EC 2.7.1.25
   Adenosine 5'-phosphosulfate + ATP => ADP + H+ + 3'-Phosphoadenylyl sulfate  (cytosol)
   Genes: AAO75520_1 or AAO75721_1

7. Phosphoadenylyl-sulfate reductase (thioredoxin) (PAPSR), EC 1.8.4.8
   3'-Phosphoadenylyl sulfate + Reduced thioredoxin => 2 H+ + Adenosine 3',5'-bisphosphate + Sulfite + Oxidized thioredoxin  (cytosol)
   Genes: AAO75325_1 or AAO77336_1 or AAO77418_1

8. 3',5'-bisphosphate nucleotidase (BPNT), EC 3.1.3.7
   H2O + Adenosine 3',5'-bisphosphate => AMP + Phosphate  (cytosol)
   Genes: AAO75518_1 or AAO79108_1

9. Serine O-acetyltransferase (SERAT), EC 2.3.1.30
   Acetyl-CoA + L-Serine <=> O-Acetyl-L-serine + Coenzyme A  (cytosol)
   Genes: AAO75500_1 or AAO78362_1

Genes: AAO75520_1, AAO75721_1, AAO76722_1, AAO79150_1, AAO75518_1, AAO79108_1, AAO76599_1, AAO76959_1, AAO78186_1, AAO79040_1, AAO75325_1, AAO77336_1, AAO77418_1, AAO77846_1, AAO75521_1, AAO75522_1, AAO76836_1, AAO75500_1, AAO78362_1